Sphingolipid metabolism in Lacticaseibacillus casei
Subsystem of Lactobacillus casei A2-362 (Tjmoutinho/Lactobacillus), a genome-scale metabolic model of Lacticaseibacillus casei. It holds 4 reactions and 4 genes.
The model file names no subsystems; reactions are grouped by the subsystem or pathway that their identifiers have in BiGG, VMH, KEGG or MetaCyc, so a group may be only a fragment of its pathway.

1. beta-D-Galactosyl-1,4-beta-D-glucosylceramide galactohydrolase, EC 3.2.1.23
   H2O + LacCer <=> Galactose + Glucocerebroside  (cytosol)
   Genes: 1051653_._3_._peg_._348

2. beta-D-Galactosyl-1,4-beta-D-glucosylceramide galactohydrolase, EC 3.2.1.23
   H2O + LacCer <=> beta D-Galactose + Glucocerebroside  (cytosol)
   Genes: 1051653_._3_._peg_._348

3. Sphingomyelin cholinephosphohydrolase, EC 3.1.4.12
   H2O + Sphingomyelin <=> H+ + Ceramide + Phosphocholine  (cytosol)
   Genes: 1051653_._3_._peg_._1424

4. Acylneuraminyl hydrolase, EC 3.2.1.18
   Neu5Ac + Cerebroside <=> H2O + GM4  (cytosol)
   Genes: 1051653_._3_._peg_._3546 or 1051653_._3_._peg_._655